One subsystem of SRR9220502.asm1 (Gibbons-Lab/2021_microbiome_course_data), a genome-scale metabolic model of an organism or community that the file does not name: 26 reactions and 34 genes.
The model file names no subsystems; reactions are grouped by the subsystem or pathway that their identifiers have in BiGG, VMH, KEGG or MetaCyc, so a group may be only a fragment of its pathway.

- Dopamine + H2O + O2 -> 3,4-Dihydroxyphenylacetaldehyde + Hydrogen peroxide + Ammonium in the periplasm. 4-(2-Aminoethyl)-1,2-benzenediol:oxygen oxidoreductase(deaminating)(flavin-containing) (EC 1.4.3.21, 1.4.3.4, 1.4.9.2, 1.4.99.4), no gene assigned.
- Allantoin + H2O -> Allantoate + H+ in the cytosol. Allantoinase (EC 3.5.2.5), encoded by k141_35_282 or k141_69_35.
- Allantoate + H2O + 2 H+ -> CO2 + Ammonium + S-ureidoglycine in the cytosol. Allantoate amidinohydrolase, encoded by k141_69_31.
- H2O + S-ureidoglycine -> Ammonium + (-)-Ureidoglycolate in the cytosol. Ureidoglycine aminohydrolase, encoded by k141_69_32.
- H2O + 2 H+ + (-)-Ureidoglycolate -> CO2 + Glyoxylate + 2 Ammonium in the cytosol. Ureidoglycolate hydrolase (EC 3.5.1.116, 3.5.3.19), encoded by k141_69_41.
- ATP + CO2 + Ammonium <-> ADP + Carbamoyl phosphate + 2 H+ in the cytosol. Carbamate kinase (EC 2.7.2.2), encoded by k141_117_39 or k141_35_281 or k141_69_26.
- Cyanate + 3 H+ + Bicarbonate -> 2 CO2 + Ammonium in the cytosol. Cyanate aminohydrolase (EC 4.2.1.104), encoded by k141_117_56.
- CO2 + H2O <-> Carbonic acid in the cytosol. Carboxylic acid dissociation, encoded by k141_117_55.
- H+ + NADH + 2 Nitric oxide -> H2O + Nitrous oxide + NAD+ in the cytosol. NADH:flavorubredoxin oxidoreductase (EC 1.7.1.14), encoded by k141_35_460 and k141_35_461.
- Nitrate [periplasm] + Ubiquinol-8 [cytosol] -> H2O [periplasm] + Nitrite [periplasm] + Ubiquinone-8 [cytosol]. Nitrate reductase (Ubiquinol-8), encoded by (k141_100_47 and k141_100_50 and k141_100_51) or (k141_100_47 and k141_100_48 and k141_100_49 and k141_100_50 and k141_100_51).
- 2 H+ [periplasm] + Nitrite [periplasm] + 3 Ubiquinol-8 [cytosol] -> 2 H2O [periplasm] + Ammonium [periplasm] + 3 Ubiquinone-8 [cytosol]. Nitrite Reductase (Ubiquinole-8, periplasm), encoded by (k141_123_65 and k141_123_67 and k141_123_68) or (k141_123_65 and k141_123_66 and k141_123_67 and k141_123_68).
- 2 H+ [periplasm] + 3 Menaquinol 8 [cytosol] + Nitrite [periplasm] -> 2 H2O [periplasm] + 3 Menaquinone 8 [cytosol] + Ammonium [periplasm]. Nitrite Reductase (Menaquinole-8, periplasm), encoded by (k141_123_65 and k141_123_67 and k141_123_68) or (k141_123_65 and k141_123_66 and k141_123_67 and k141_123_68).
- Menaquinol 8 [cytosol] + Nitrate [periplasm] -> H2O [periplasm] + Menaquinone 8 [cytosol] + Nitrite [periplasm]. Nitrate reductase (Menaquinol-8) (periplasm) (EC 1.7.99.4), encoded by (k141_100_47 and k141_100_50 and k141_100_51) or (k141_100_46 and k141_100_47 and k141_100_50 and k141_100_51).
- NADH + 2 Nitric oxide + 2 O2 -> H+ + NAD+ + 2 Nitrate in the cytosol. Nitric oxide dioxygenase (EC 1.14.12.17), encoded by k141_116_290.
- 2 Reduced ferredoxin + 2 H+ + Nitrate -> 2 Oxidized ferredoxin + H2O + Nitrite in the cytosol. Ferredoxin-nitrate reductase (EC 1.7.7.2), encoded by k141_16_22.
- 5 H+ + 3 NADPH + Nitrite -> 2 H2O + 3 NADP+ + Ammonium in the cytosol. Nitrite Reductase (NADPH) (EC 1.7.1.4), encoded by k141_25_168.
- 4 H+ + 3 NADH + Nitrite -> H2O + 3 NAD+ + Ammonium hydroxide in the cytosol. Nitrite reductase (NADH), encoded by k141_25_168.
- 4 H+ + 3 NADPH + Nitrite -> H2O + 3 NADP+ + Ammonium hydroxide in the cytosol. Nitrite reductase (NADPH) (EC 1.7.1.4), encoded by k141_25_168.
- H+ + NADH + Nitrate -> H2O + NAD+ + Nitrite in the cytosol. Nitrate reductase (NADH) (EC 1.7.1.1, 1.7.1.2), encoded by k141_30_382 or k141_35_405.
- 2 Ferrocytochrome C [cytosol] + 4 H+ [cytosol] + Nitrate [cytosol] -> 2 Ferricytochrome c [cytosol] + H2O [cytosol] + 2 H+ [periplasm] + Nitrite [cytosol]. Nitrate reductase (Cytochrome c) periplasmic, encoded by (k141_72_62 and k141_72_63) or (k141_72_62 and k141_72_63 and k141_72_65).
- NADPH + 2 Nitric oxide + 2 O2 -> H+ + NADP+ + 2 Nitrate in the cytosol. Nitric oxide dioxygenase (EC 1.14.12.17), encoded by k141_116_290.
- H2O + O2 + Tyramine -> 4-Hydroxyphenylacetaldehyde + Hydrogen peroxide + Ammonium in the periplasm. Tyramine:oxygen oxidoreductase(deaminating)(flavin-containing) (periplasm) (EC 1.4.3.21, 1.4.3.22, 1.4.3.4, 1.4.9.2, 1.4.99.4), no gene assigned.
- ATP + Bicarbonate + Urea <-> ADP + Allophanate + H+ + Phosphate in the cytosol. Urea carboxylase (EC 6.3.4.6), encoded by k141_118_41.
- Allophanate + H2O + 3 H+ -> 2 CO2 + 2 Ammonium in the cytosol. Allophanate hydrolase (EC 3.5.1.54), encoded by k141_118_41 or k141_118_42 or (k141_118_41 and k141_118_42).
- L-Glutamate + H2O + NAD+ <-> 2-Oxoglutarate + 2 H+ + NADH + Ammonia in the cytosol. Glutamate dehydrogenase (NAD) (EC 1.4.1.2, 1.4.1.3, 1.4.1.4), encoded by k141_30_209.
- 2-Oxoglutarate + 2 Reduced ferredoxin + L-Glutamine + 2 H+ -> 2 Oxidized ferredoxin + 2 L-Glutamate in the cytosol. L-glutamate ferredoxin oxidoreductase (EC 1.4.7.1), encoded by k141_112_56.

Genes: k141_69_31, k141_35_282, k141_69_35, k141_118_41, k141_118_42, k141_117_39, k141_35_281, k141_69_26, k141_117_56, k141_30_209, k141_112_56, k141_117_55, k141_16_22, k141_35_460, k141_35_461, k141_30_382, k141_35_405, k141_100_47, k141_100_50, k141_100_51, k141_100_48, k141_100_49, k141_100_46, k141_72_62, k141_72_63, k141_72_65, k141_116_290, k141_25_168, k141_123_65, k141_123_67, k141_123_68, k141_123_66, k141_69_32, k141_69_41

Subsystem: Nitrogen metabolism